BiGGr 2861806_3: Nucleotide Metabolism
Organism: Escherichia coli O141:H4 (genome 2861806.3)
9 reactions and 9 genes.
The model file names no subsystems; reactions are grouped by the subsystem or pathway that their identifiers have in BiGG, VMH, KEGG or MetaCyc, so a group may be only a fragment of its pathway.

1. cytidine kinase (GTP)
   cytidine + GTP(4-) => cytidine 5'-monophosphate(2-) + GDP(3-) + hydron  (cytosol)
   Genes: KGFGGBIC_01748

2. deoxyuridine phosphorylase
   2'-deoxyuridine + phosphate <=> 2-deoxy-alpha-D-ribose 1-phosphate(2-) + uracil  (cytosol)
   Genes: KGFGGBIC_04097 or KGFGGBIC_04095

3. purine-nucleoside phosphorylase (Deoxyadenosine)
   2'-deoxyadenosine + phosphate <=> 2-deoxy-alpha-D-ribose 1-phosphate(2-) + adenine  (cytosol)
   Genes: KGFGGBIC_04095

4. uridine kinase (ATP:Uridine)
   ATP(4-) + uridine => ADP(3-) + hydron + uridine 5'-monophosphate(2-)  (cytosol)
   Genes: KGFGGBIC_01748

5. Nucleoside triphosphate pyrophosphorylase (gtp)
   GTP(4-) + H2O => guanosine 5'-monophosphate(2-) + hydron + diphosphate(3-)  (cytosol)
   Genes: KGFGGBIC_03978 or KGFGGBIC_00937

6. ADPribose diphosphatase
   ADP-D-ribose(2-) + H2O => adenosine 5'-monophosphate(2-) + 2 hydron + D-ribofuranose 5-phosphate(2-)  (cytosol)
   Genes: KGFGGBIC_00299 or KGFGGBIC_00663

7. Nucleoside triphosphate pyrophosphorylase (itp)
   H2O + ITP(4-) => hydron + IMP(2-) + diphosphate(3-)  (cytosol)
   Genes: KGFGGBIC_00756

8. Nucleoside triphosphate pyrophosphorylase (xtp)
   H2O + XTP(4-) => hydron + diphosphate(3-) + 5'-xanthylate(2-)  (cytosol)
   Genes: KGFGGBIC_00756

9. pyridoxamine kinase
   ATP(4-) + pyridoxaminium(1+) => ADP(3-) + hydron + pyridoxamine 5'-phosphate(1-)  (cytosol)
   Genes: KGFGGBIC_01412